One subsystem of Pelethosoma_sp944332155_corn_gapFilled_adapted (ParkinsonLab/Chicken_microbiome), a genome-scale metabolic model of an organism or community that the file does not name: 4 reactions and 1 gene.

1. Succinate-semialdehyde:NAD+ oxidoreductase, EC 1.2.1.24
   H2O + NAD + 4-Oxobutanoate -> 2 H+ + NADH + Succinate  (cytosol)
   Genes: k141_42_3164_1737

2. Succinate-semialdehyde:NADP+ oxidoreductase, EC 1.2.1.79
   H2O + NADP + 4-Oxobutanoate -> 2 H+ + NADPH + Succinate  (cytosol)
   Genes: k141_42_3164_1737

3. 4-hydroxybutanoate:NADP+ oxidoreductase, EC 1.2.1.16
   H+ + NADPH + 4-Oxobutanoate -> NADP + 4-Hydroxybutanoate  (cytosol)
   Genes: k141_42_3164_1737

4. 4-Hydroxybutanoate:NAD+ oxidoreductase, EC 1.2.1.16
   H+ + NADH + 4-Oxobutanoate <-> NAD + 4-Hydroxybutanoate  (cytosol)
   Genes: k141_42_3164_1737

Subsystem: 4-aminobutanoate degradation III